Oleispira_sp_MAG_01_testmultiplegenomes (TheMEMOLab/SalmonMicrobialGenomeAtlas_SMGA): One carbon pool by folate
Organism: an organism or community that the file does not name
8 reactions and 7 genes.
The model file names no subsystems; reactions are grouped by the subsystem or pathway that their identifiers have in BiGG, VMH, KEGG or MetaCyc, so a group may be only a fragment of its pathway.

- NADP+ + 5,6,7,8-Tetrahydrofolate ⇌ H+ + NADPH + 7,8-Dihydrofolate in the cytosol. 5 6 7 8 tetrahydrofolate NADP plus oxidoreductase (EC 1.5.1.3), encoded by Oleispira_sp._MAG_01__testmultiplegenomes.RAST.CDS.2537 or Oleispira_sp._MAG_01__testmultiplegenomes.RAST.CDS.357.
- NADP+ + 7,8-Dihydrofolate ⇌ H+ + NADPH + Folate in the cytosol. dihydrofolate NADP plus oxidoreductase (EC 1.5.1.3), encoded by Oleispira_sp._MAG_01__testmultiplegenomes.RAST.CDS.2537 or Oleispira_sp._MAG_01__testmultiplegenomes.RAST.CDS.357.
- NADP+ + 5-Methyltetrahydrofolate ⇌ H+ + NADPH + 5,10-Methylenetetrahydrofolate in the cytosol. 5 methyltetrahydrofolate NADP plus oxidoreductase (EC 1.5.1.20), encoded by Oleispira_sp._MAG_01__testmultiplegenomes.RAST.CDS.3401.
- NADP+ + 5,10-Methylenetetrahydrofolate ⇌ NADPH + 5,10-Methenyltetrahydrofolate in the cytosol. 5 10 methylenetetrahydrofolate NADP plus oxidoreductase (EC 1.5.1.5), encoded by Oleispira_sp._MAG_01__testmultiplegenomes.RAST.CDS.92.
- H2O + 5,10-Methenyltetrahydrofolate ⇌ H+ + 10-Formyltetrahydrofolate in the cytosol. 5 10 Methenyltetrahydrofolate 5 hydrolase decyclizing (EC 3.5.4.9), encoded by Oleispira_sp._MAG_01__testmultiplegenomes.RAST.CDS.92.
- H2O + 5,10-Methenyltetrahydrofolate ⇌ H+ + 5-Formyltetrahydrofolate in the cytosol. S Aminomethyldihydrolipoylprotein 6S tetrahydrofolate aminomethyltransferase ammonia forming (EC 2.1.2.10), encoded by Oleispira_sp._MAG_01__testmultiplegenomes.RAST.CDS.1122.
- ATP + 5-Formyltetrahydrofolate → ADP + Phosphate + 5,10-Methenyltetrahydrofolate in the cytosol. 5 Formyltetrahydrofolate cyclo ligase ADP forming (EC 6.3.3.2), encoded by Oleispira_sp._MAG_01__testmultiplegenomes.RAST.CDS.337.
- 2 H+ + 5,6,7,8-Tetrahydrofolate + N2-Formyl-N1-(5-phospho-D-ribosyl)glycinamide ⇌ H2O + 5,10-Methenyltetrahydrofolate + N1-(5-Phospho-D-ribosyl)glycinamide in the cytosol. R04326 (EC 2.1.2.2), encoded by Oleispira_sp._MAG_01__testmultiplegenomes.RAST.CDS.2518.